Galactose metabolism in Eubacterium sp. CAG:156
Subsystem of 1262880.0 (lanl/friendlyNets), a genome-scale metabolic model of Eubacterium sp. CAG:156. It holds 8 reactions and 8 genes.
The model file names no subsystems; reactions are grouped by the subsystem or pathway that their identifiers have in BiGG, VMH, KEGG or MetaCyc, so a group may be only a fragment of its pathway.

reaction | equation | compartment | EC | gene rule | PMID
rxn02314_c0: ATP:D-tagatose-6-phosphate 1-phosphotransferase | D-Tagatose 6-phosphate + ATP → D-Tagatose 1,6-biphosphate + ADP + H+ | cytosol | 2.7.1.11, 2.7.1.144, 2.7.1.56 | CDA29676.1 | -
rxn00214_c0: UDPglucose 4-epimerase | UDP-glucose ⇌ UDP-galactose | cytosol | 5.1.3.2 | CDA28312.1 or CDA29575.1 | -
rxn00358_c0: UDP-D-galactopyranose furanomutase | UDP-galactose ⇌ UDP-D-galacto-1,4-furanose | cytosol | 5.4.99.9 | CDA29387.1 | -
rxn00701_c0: UDPglucose:alpha-D-galactose-1-phosphate uridylyltransferase | UDP-glucose + D-Galactose 1-phosphate ⇌ UDP-galactose + Glucose-1-phosphate | cytosol | 2.7.7.12 | CDA29576.1 | -
rxn06934_c0: Protein-N(pai)-phosphohistidine:sugar N(pai)-phosphotransferase | Dulcose + Protein N-pros-phosphohistidine ⇌ Protein histidine + Galactitol 1-phosphate | cytosol | 2.7.1.69 | CDA29440.1 or CDA29440.1 or CDA29440.1 | -
rxn03504_c0: N-Acetyl-D-galactosamine 6-phosphate amidohydrolase | N-Acetyl-D-galactosamine 6-phosphate + H2O ⇌ D-Galactosamine 6-phosphate + Acetate | cytosol | 3.5.1.25 | CDA28583.1 | -
rxn00808_c0: ATP:D-galactose 1-phosphotransferase | ATP + Galactose → ADP + H+ + D-Galactose 1-phosphate | cytosol | 2.7.1.6 | CDA29574.1 | -
rxn00355_c0: UTP:alpha-D-galactose-1-phosphate uridylyltransferase | D-Galactose 1-phosphate + UTP → PPi + UDP-galactose | cytosol | 2.7.7.10 | CDA29576.1 | -